Pathway: Pentose phosphate pathway - Geobacillus sp. Y4.1MC1
KEGG pathway gmc00030
Organism: Geobacillus sp. Y4.1MC1 (Prokaryotes > Bacteria > Bacilli > Geobacillus)
Derived from the reference map by orthology, which does not show that the pathway is active here.
Only part of this genome's gene assignments is listed here.
Class: Metabolism > Carbohydrate metabolism

## Pentose phosphate pathway, non-oxidative phase, fructose-6P => ribose-5P (module M00007, complete in this genome)
1. D-Fructose 6-phosphate + D-Glyceraldehyde 3-phosphate <=> D-Erythrose 4-phosphate + D-Xylulose 5-phosphate (R01067, EC 2.2.1.1). Catalysed by transketolase: GY4MC1_2523.
2. D-Erythrose 4-phosphate + D-Fructose 6-phosphate <=> Sedoheptulose 7-phosphate + D-Glyceraldehyde 3-phosphate. Sedoheptulose 7-phosphate + D-Glyceraldehyde 3-phosphate <=> D-Erythrose 4-phosphate + D-Fructose 6-phosphate (R08575, EC 2.2.1.2). Catalysed by transaldolase: GY4MC1_3728.
3. Sedoheptulose 7-phosphate + D-Glyceraldehyde 3-phosphate <=> D-Ribose 5-phosphate + D-Xylulose 5-phosphate (R01641, EC 2.2.1.1). Catalysed by transketolase: GY4MC1_2523.
4. D-Xylulose 5-phosphate <=> D-Ribulose 5-phosphate. D-Ribulose 5-phosphate <=> D-Xylulose 5-phosphate (R01529, EC 5.1.3.1). Catalysed by ribulose-phosphate 3-epimerase: GY4MC1_2730.
5. D-Ribulose 5-phosphate <=> D-Ribose 5-phosphate. D-Ribose 5-phosphate <=> D-Ribulose 5-phosphate (R01056, EC 5.3.1.6). Catalysed by ribose 5-phosphate isomerase B: GY4MC1_2542, GY4MC1_3710.

## Formaldehyde assimilation, ribulose monophosphate pathway (module M00345, complete in this genome)
1. D-Ribulose 5-phosphate + Formaldehyde <=> D-arabino-Hex-3-ulose 6-phosphate (R05338, EC 4.1.2.43). Catalysed by 3-hexulose-6-phosphate synthase: GY4MC1_3093.
2. D-arabino-Hex-3-ulose 6-phosphate <=> D-Fructose 6-phosphate (R05339, EC 5.3.1.27). Catalysed by 6-phospho-3-hexuloisomerase: GY4MC1_3094.
3. D-Fructose 6-phosphate => D-Fructose 1,6-bisphosphate. ATP + D-Fructose 6-phosphate <=> ADP + D-Fructose 1,6-bisphosphate (R00756, EC 2.7.1.11). Catalysed by 6-phosphofructokinase 1: GY4MC1_0828.
4. D-Fructose 1,6-bisphosphate <=> D-Glyceraldehyde 3-phosphate. D-Fructose 1,6-bisphosphate <=> Glycerone phosphate + D-Glyceraldehyde 3-phosphate (R01068, EC 4.1.2.13). Catalysed by fructose-bisphosphate aldolase, class II: GY4MC1_2169, GY4MC1_2538, GY4MC1_3729.

## Pentose phosphate pathway (Pentose phosphate cycle) (module M00004, partly present)
1. beta-D-Glucose 6-phosphate => D-Glucono-1,5-lactone 6-phosphate. beta-D-Glucose 6-phosphate + NADP+ <=> D-Glucono-1,5-lactone 6-phosphate + NADPH + H+ (R02736, EC 1.1.1.363, 1.1.1.49). Catalysed by glucose-6-phosphate 1-dehydrogenase: GY4MC1_1226, GY4MC1_3100. Alternatively: beta-D-Glucose 6-phosphate + NAD+ <=> D-Glucono-1,5-lactone 6-phosphate + NADH + H+ (R10907, EC 1.1.1.363). Catalysed by glucose-6-phosphate 1-dehydrogenase: GY4MC1_1226, GY4MC1_3100.
2. D-Glucono-1,5-lactone 6-phosphate => 6-Phospho-D-gluconate. Reaction R02035.
3. 6-Phospho-D-gluconate => D-Ribulose 5-phosphate. 6-Phospho-D-gluconate + NADP+ <=> D-Ribulose 5-phosphate + CO2 + NADPH + H+ (R01528, EC 1.1.1.44). Catalysed by 6-phosphogluconate dehydrogenase: GY4MC1_1224, GY4MC1_3101. Alternatively: 6-Phospho-D-gluconate + NAD+ <=> D-Ribulose 5-phosphate + CO2 + NADH + H+ (R10221, EC 1.1.1.343). Catalysed by 6-phosphogluconate dehydrogenase: GY4MC1_1224, GY4MC1_3101.
4. D-Ribulose 5-phosphate <=> D-Xylulose 5-phosphate. Reaction R01529 (GY4MC1_2730), as in step 4 of module M00007.
5. From the product of step 3: D-Ribulose 5-phosphate <=> D-Ribose 5-phosphate. Reaction R01056 (GY4MC1_2542, GY4MC1_3710), as in step 5 of module M00007.
6. D-Ribose 5-phosphate + D-Xylulose 5-phosphate <=> Sedoheptulose 7-phosphate + D-Glyceraldehyde 3-phosphate. Reaction R01641 (GY4MC1_2523), as in step 3 of module M00007.
7. Sedoheptulose 7-phosphate + D-Glyceraldehyde 3-phosphate <=> D-Erythrose 4-phosphate + D-Fructose 6-phosphate. Reaction R08575 (GY4MC1_3728), as in step 2 of module M00007.
8. D-Erythrose 4-phosphate + D-Xylulose 5-phosphate <=> D-Fructose 6-phosphate + D-Glyceraldehyde 3-phosphate. Reaction R01067 (GY4MC1_2523), as in step 1 of module M00007.
9. D-Fructose 6-phosphate <=> alpha-D-Glucose 6-phosphate. alpha-D-Glucose 6-phosphate <=> D-Fructose 6-phosphate (R13199, EC 5.3.1.9). Catalysed by glucose-6-phosphate isomerase: GY4MC1_0562, GY4MC1_3102.
10. alpha-D-Glucose 6-phosphate <=> beta-D-Glucose 6-phosphate (R02739, EC 5.3.1.9). Catalysed by glucose-6-phosphate isomerase: GY4MC1_0562, GY4MC1_3102.

## Further reactions
2-Dehydro-3-deoxy-6-phospho-D-gluconate <=> D-Glyceraldehyde 3-phosphate + Pyruvate (R05605, EC 4.1.2.14). Catalysed by 2-dehydro-3-deoxyphosphogluconate aldolase / (4S)-4-hydroxy-2-oxoglutarate aldolase: GY4MC1_2136.
D-Ribose 5-phosphate <=> 5-Phospho-alpha-D-ribose 1-diphosphate. ATP + D-Ribose 5-phosphate <=> AMP + 5-Phospho-alpha-D-ribose 1-diphosphate (R01049, EC 2.7.6.1). Catalysed by ribose-phosphate pyrophosphokinase: GY4MC1_0047.
2-Dehydro-3-deoxy-D-gluconate => 2-Dehydro-3-deoxy-6-phospho-D-gluconate. ATP + 2-Dehydro-3-deoxy-D-gluconate <=> ADP + 2-Dehydro-3-deoxy-6-phospho-D-gluconate (R01541, EC 2.7.1.45). Catalysed by 2-dehydro-3-deoxygluconokinase: GY4MC1_2135.
D-Fructose 1,6-bisphosphate => D-Fructose 6-phosphate. D-Fructose 1,6-bisphosphate + H2O <=> D-Fructose 6-phosphate + Orthophosphate (R00762, EC 3.1.3.11). Catalysed by fructose-1,6-bisphosphatase II: GY4MC1_2539, GY4MC1_3726.
alpha-D-Glucose 6-phosphate <=> beta-D-Fructose 6-phosphate (R02740, EC 5.3.1.9). Catalysed by glucose-6-phosphate isomerase: GY4MC1_0562, GY4MC1_3102.
D-Gluconic acid => 6-Phospho-D-gluconate. ATP + D-Gluconic acid <=> ADP + 6-Phospho-D-gluconate (R01737, EC 2.7.1.12). Catalysed by gluconokinase: GY4MC1_2228.
D-Ribose <=> D-Ribose 5-phosphate. ATP + D-Ribose <=> ADP + D-Ribose 5-phosphate (R01051, EC 2.7.1.15). Catalysed by ribokinase: GY4MC1_0214.
alpha-D-Ribose 1-phosphate <=> D-Ribose 5-phosphate (R01057, EC 5.4.2.2, 5.4.2.7). Catalysed by phosphoglucomutase: GY4MC1_3235; phosphopentomutase: GY4MC1_1243; phosphomannomutase / phosphoglucomutase: GY4MC1_1992.
2-Deoxy-D-ribose 1-phosphate <=> 2-Deoxy-D-ribose 5-phosphate (R02749, EC 5.4.2.7). Catalysed by phosphopentomutase: GY4MC1_1243.
2-Deoxy-D-ribose 5-phosphate <=> D-Glyceraldehyde 3-phosphate. 2-Deoxy-D-ribose 5-phosphate <=> D-Glyceraldehyde 3-phosphate + Acetaldehyde (R01066, EC 4.1.2.4). Catalysed by deoxyribose-phosphate aldolase: GY4MC1_1066.
Deoxyribose <=> 2-Deoxy-D-ribose 5-phosphate. 2-Deoxy-D-ribose 5-phosphate + ADP <=> Deoxyribose + ATP (R02750, EC 2.7.1.15). Catalysed by ribokinase: GY4MC1_0214.

## Modules complete in this genome
Formaldehyde assimilation, ribulose monophosphate pathway (M00345)
PRPP biosynthesis, ribose-5P => PRPP (M00005)
Pentose phosphate pathway, non-oxidative phase, fructose-6P => ribose-5P (M00007)
